One subsystem of 1309.182 (emmamglass/ProbioticsAndWomensHealth), a genome-scale metabolic model of Streptococcus mutans: 12 reactions and 9 genes.
The model file names no subsystems; reactions are grouped by the subsystem or pathway that their identifiers have in BiGG, VMH, KEGG or MetaCyc, so a group may be only a fragment of its pathway.
Gene identifiers with a prefix, such as smut:SMUGS5_04165, appear to be sequence matches in KEGG and can belong to other species.

reaction | equation | compartment | EC | gene rule | PMID
Hydroxymethylglutaryl-Coa Reductase | Mevalonic acid + 2 NAD + CoA ⇌ HMG-CoA + 2 NADH + 2 H+ | cytosol | 1.1.1.88 | smut:SMUGS5_04165 | -
(E)-4-hydroxy-3-methylbut-2-en-1-yl diphosphate reductase | 1-Hydroxy-2-methyl-2-butenyl 4-diphosphate + NADH + H+ → H2O + NAD + DMAPP | cytosol | 1.17.1.2 | sth:STH1670 | -
(2E,6E)-farnesyl diphosphate synthetase | DMAPP + Isopentenyldiphosphate → PPi + H+ + Geranyldiphosphate | cytosol | 2.5.1.1 | smut:SMUGS5_02550 | -
(2E,6E)-farnesyl diphosphate synthase | Isopentenyldiphosphate + Geranyldiphosphate → Farnesyldiphosphate + PPi + H+ | cytosol | 2.5.1.10 | smut:SMUGS5_02550 | -
Trans,Trans-Farnesyl-Diphosphate:Isopentenyl-Diphosphate Farnesyltranstransferase | Isopentenyldiphosphate + Farnesyldiphosphate → Geranylgeranyl diphosphate + PPi + H+ | cytosol | 2.5.1.29 | smut:SMUGS5_02550 | -
Isopentenylpyrophosphate Isomerase | Isopentenyldiphosphate ⇌ DMAPP | cytosol | 5.3.3.2 | smu:SMU_939 | -
(E)-4-hydroxy-3-methylbut-2-en-1-yl diphosphate reductase | NADPH + H+ + 1-Hydroxy-2-methyl-2-butenyl 4-diphosphate → H2O + NADP + Isopentenyldiphosphate | cytosol | 1.17.1.2 | sth:STH1670 | -
Di-Trans,Poly-Cis-Decaprenyl-Diphosphate:Isopentenyl-Diphosphate | trans,trans,cis-Geranylgeranyl diphosphate + 7 Isopentenyldiphosphate → Bactoprenyl diphosphate + 7 PPi + 7 H+ | cytosol | 2.5.1.31 | smu:SMU_1786 | -
Atp:(R)-5-Phosphomevalonate Phosphotransferase | 5-phosphomevalonate + ATP + H+ ⇌ ADP + 5-diphosphomevalonate | cytosol | 2.7.4.2 | smu:SMU_938 | -
Atp:(R)-5-Diphosphomevalonate Carboxy-Lyase (Adding Atp; Isopentenyl-Diphosphate-Forming) | 5-diphosphomevalonate + ATP → Isopentenyldiphosphate + ADP + Phosphate + CO2 | cytosol | 4.1.1.33 | smut:SMUGS5_04140 | -
Protein-S Isoprenylcysteine O-Methyltransferase | Protein C-terminal S-farnesyl-L-cysteine + S-Adenosyl-L-methionine ⇌ Protein C-terminal S-farnesyl-L-cysteine methyl ester + S-Adenosyl-homocysteine | cytosol | 2.1.1.100 | xtn:FD63_00170 | -
Cdp-Me Kinase | 4--cytidine5-diphospho-2-C-methyl-D-erythritol + ATP ⇌ 2-phospho-4--cytidine5-diphospho-2-C-methyl-D-erythritol + ADP + H+ | cytosol | 2.7.1.148 | smut:SMUGS5_08980 | -

Subsystem: Terpenoid backbone biosynthesis